Other in an organism or community that the file does not name
Subsystem of Model Exported from COBRA Toolbox (CarolinSchulte/Rlv3481-lifestyles), a genome-scale metabolic model of an organism or community that the file does not name. It holds 9 reactions and 14 genes.

1. pyrophosphate-energized proton pump, EC 3.6.1.1
   H2O [cytosol_0] + PPi [cytosol_0] -> 2 Phosphate [cytosol_0] + H+ [extracellular_0]
   Genes: RL_RS08470

2. catalase, EC 1.11.1.6
   2 H2O2 -> 2 H2O + O2  (cytosol_0)
   Genes: RL_RS10495 or RL_RS34740

3. Carbonic acid hydro-lyase, EC 4.2.1.1
   H2O + CO2 -> H+ + H2CO3  (cytosol_0)
   Genes: RL_RS24275

4. S-adenosylmethionine synthetase, EC 2.5.1.6
   H2O + ATP + L-Methionine -> Phosphate + PPi + S-Adenosyl-L-methionine  (cytosol_0)
   Genes: RL_RS02025
   Note: Gene required for growth on minimal media

5. S-adenosyl-homocysteine hydrolase, EC 3.3.1.1
   H2O + S-Adenosyl-homocysteine -> Homocysteine + Adenosine  (cytosol_0)
   Genes: RL_RS00155
   Note: Gene required for growth on minimal media

6. acetyl-CoA synthetase, EC 6.2.1.1
   ATP + CoA + Acetate -> PPi + AMP + Acetyl-CoA  (cytosol_0)
   Genes: RL_RS27985 or RL_RS25385 or RL_RS04025 or RL_RS24320

7. D-Ribose 1,5-phosphomutase, EC 5.4.2.2
   Ribose 1-phosphate -> ribose-5-phosphate  (cytosol_0)
   Genes: RL_RS01095

8. L-Alanine:3-oxopropanoate aminotransferase, EC 2.6.1.18
   Pyruvate + beta-Alanine -> L-Alanine + 3-Oxopropanoate  (cytosol_0)
   Genes: RL_RS18215 or RL_RS35010

9. L-Alanine:glyoxylate aminotransferase, EC 2.6.1.44
   L-Alanine + Glyoxalate -> Pyruvate + Glycine  (cytosol_0)
   Genes: RL_RS01220